Glycerophospholipid metabolism in Stomatobaculum longum
Subsystem of 796942.0 (lanl/friendlyNets), a genome-scale metabolic model of Stomatobaculum longum. It holds 5 reactions and 2 genes.
The model file names no subsystems; reactions are grouped by the subsystem or pathway that their identifiers have in BiGG, VMH, KEGG or MetaCyc, so a group may be only a fragment of its pathway.

reaction | equation | compartment | EC | gene rule | PMID
rxn00758_c0: sn-Glycero-3-phosphocholine glycerophosphohydrolase | Glycerophosphocholine + H2O -> Choline + H+ + Glycerol-3-phosphate | cytosol | 3.1.4.2, 3.1.4.46 | EHO17303.1 | -
rxn00612_c0: sn-Glycerol-3-phosphate:NADP+ 2-oxidoreductase | NADP + Glycerol-3-phosphate <-> Glycerone-phosphate + NADPH + H+ | cytosol | 1.1.1.94 | EHO18640.1 | -
rxn00611_c0: sn-Glycerol-3-phosphate:NAD+ 2-oxidoreductase | NAD + Glycerol-3-phosphate <-> NADH + H+ + Glycerone-phosphate | cytosol | 1.1.1.8, 1.1.1.94 | EHO18640.1 | -
rxn00620_c0: CDPglycerol phosphoglycerohydrolase | CMP + 2 H+ + Glycerol-3-phosphate -> H2O + CDPglycerol | cytosol | 3.6.1.16 | - | -
rxn01073_c0: sn-Glycero-3-phosphoethanolamine glycerophosphohydrolase | Glycerophosphoethanolamine + H2O -> Aminoethanol + H+ + Glycerol-3-phosphate | cytosol | 3.1.4.2, 3.1.4.46 | EHO17303.1 | -